Prokaryote_Universal (emmamglass/reconstructor): adeninyl adenosylcobamide biosynthesis from adenosylcobinamide-GDP
Organism: an organism or community that the file does not name
3 reactions.
The model file names no subsystems; reactions are grouped by the subsystem or pathway that their identifiers have in BiGG, VMH, KEGG or MetaCyc, so a group may be only a fragment of its pathway.

1. rxn42051_c
   Adenine + Nicotinate ribonucleotide <-> H+ + Niacin + 7-alpha-D-Ribosyladenine 5'-phosphate  (cytosol)

2. rxn43261_c
   7-alpha-D-Ribosyladenine 5'-phosphate + Adenosylcobinamide-GDP <-> H+ + GMP + Coalpha-[alpha-(adenin-9-yl)]-Cobeta-adenosylcobamide 5'-phosphate  (cytosol)

3. rxn41787_c, EC 3.1.3.73
   H2O + Coalpha-[alpha-(adenin-9-yl)]-Cobeta-adenosylcobamide 5'-phosphate <-> Phosphate + Coalpha-[alpha-(adenin-7-yl)]-Cobeta-adenosylcobamide  (cytosol)